P1_A10 (Mvgnu/glyclact): penicillin breakdown
Organism: an organism or community that the file does not name
3 reactions and 3 genes.
The model file names no subsystems; reactions are grouped by the subsystem or pathway that their identifiers have in BiGG, VMH, KEGG or MetaCyc, so a group may be only a fragment of its pathway.

1. 6 aminopenicillanic acid transport via outer membrane porin (6APAt1)
   6 Aminopenicillanic acid [extracellular space] <-> 6 Aminopenicillanic acid [periplasm]
   Genes: BGGIACJH_00342 or BGGIACJH_01250 or BGGIACJH_03246

2. Penicillin Amidase (PENAM), EC 3.5.1.11
   H2O + Penicillin G C16H18N2O4S <-> 6 Aminopenicillanic acid + Phenylacetic acid  (periplasm)

3. Penicillin transport via outer membrane porin (PENGt1)
   Penicillin G C16H18N2O4S [extracellular space] <-> Penicillin G C16H18N2O4S [periplasm]
   Genes: BGGIACJH_00342 or BGGIACJH_01250 or BGGIACJH_03246

Genes: BGGIACJH_00342, BGGIACJH_01250, BGGIACJH_03246